A KEGG organism pathway
Organism: Salipiger abyssi (Prokaryotes > Bacteria > Alphaproteobacteria > Salipiger) (part 1 of 3)
Derived from the reference map by orthology, which does not show that the pathway is active here.

## Reaction sequence 1
1. Pyruvate <=> (S)-2-Acetolactate. (S)-2-Acetolactate + CO2 <=> 2 Pyruvate (R00226, EC 2.2.1.6). Catalysed by acetolactate synthase I/II/III large subunit: Ga0080574_TMP1070, Ga0080574_TMP2584, Ga0080574_TMP336, Ga0080574_TMP3682, Ga0080574_TMP4600, Ga0080574_TMP812; acetolactate synthase I/III small subunit: Ga0080574_TMP4602.
2. (S)-2-Acetolactate <=> 3-Hydroxy-3-methyl-2-oxobutanoic acid (R05071, EC 1.1.1.86). Catalysed by ketol-acid reductoisomerase: Ga0080574_TMP1282.
3. 3-Hydroxy-3-methyl-2-oxobutanoic acid <=> (R)-2,3-Dihydroxy-3-methylbutanoate. (R)-2,3-Dihydroxy-3-methylbutanoate + NADP+ <=> 3-Hydroxy-3-methyl-2-oxobutanoic acid + NADPH + H+ (R04440, EC 1.1.1.86). Catalysed by ketol-acid reductoisomerase: Ga0080574_TMP1282.
Alternative to steps 2-3: (S)-2-Acetolactate => (R)-2,3-Dihydroxy-3-methylbutanoate. (R)-2,3-Dihydroxy-3-methylbutanoate + NADP+ <=> (S)-2-Acetolactate + NADPH + H+ (R04439, EC 1.1.1.86). Catalysed by ketol-acid reductoisomerase: Ga0080574_TMP1282.
4. (R)-2,3-Dihydroxy-3-methylbutanoate <=> 3-Methyl-2-oxobutanoic acid. (R)-2,3-Dihydroxy-3-methylbutanoate <=> 3-Methyl-2-oxobutanoic acid + H2O (R04441, EC 4.2.1.9). Catalysed by dihydroxy-acid dehydratase: Ga0080574_TMP2637.
5. 3-Methyl-2-oxobutanoic acid <=> L-Valine. L-Valine + 2-Oxoglutarate <=> 3-Methyl-2-oxobutanoic acid + L-Glutamate (R01214, EC 2.6.1.42). Catalysed by branched-chain amino acid aminotransferase: Ga0080574_TMP1658, Ga0080574_TMP2278, Ga0080574_TMP3117.
6. New starting compound: 2-Oxobutanoate <=> (S)-2-Aceto-2-hydroxybutanoate. Pyruvate + 2-Oxobutanoate <=> (S)-2-Aceto-2-hydroxybutanoate + CO2 (R08648, EC 2.2.1.6). Catalysed by acetolactate synthase I/II/III large subunit: Ga0080574_TMP1070, Ga0080574_TMP2584, Ga0080574_TMP336, Ga0080574_TMP3682, Ga0080574_TMP4600, Ga0080574_TMP812; acetolactate synthase I/III small subunit: Ga0080574_TMP4602.
7. (S)-2-Aceto-2-hydroxybutanoate <=> (R)-3-Hydroxy-3-methyl-2-oxopentanoate (R05069, EC 1.1.1.86). Catalysed by ketol-acid reductoisomerase: Ga0080574_TMP1282.
8. (R)-3-Hydroxy-3-methyl-2-oxopentanoate <=> (R)-2,3-Dihydroxy-3-methylpentanoate. (R)-2,3-Dihydroxy-3-methylpentanoate + NADP+ <=> (R)-3-Hydroxy-3-methyl-2-oxopentanoate + NADPH + H+ (R05068, EC 1.1.1.86). Catalysed by ketol-acid reductoisomerase: Ga0080574_TMP1282.
9. (R)-2,3-Dihydroxy-3-methylpentanoate <=> (S)-3-Methyl-2-oxopentanoic acid. (R)-2,3-Dihydroxy-3-methylpentanoate <=> (S)-3-Methyl-2-oxopentanoic acid + H2O (R05070, EC 4.2.1.9). Catalysed by dihydroxy-acid dehydratase: Ga0080574_TMP2637.
10. (S)-3-Methyl-2-oxopentanoic acid <=> L-Isoleucine. L-Isoleucine + 2-Oxoglutarate <=> (S)-3-Methyl-2-oxopentanoic acid + L-Glutamate (R02199, EC 2.6.1.42). Catalysed by branched-chain amino acid aminotransferase: Ga0080574_TMP1658, Ga0080574_TMP2278, Ga0080574_TMP3117.

## Reaction sequence 2
1. D-Glyceraldehyde 3-phosphate + Pyruvate <=> 1-Deoxy-D-xylulose 5-phosphate. Pyruvate + D-Glyceraldehyde 3-phosphate <=> 1-Deoxy-D-xylulose 5-phosphate + CO2 (R05636, EC 2.2.1.7). Catalysed by 1-deoxy-D-xylulose-5-phosphate synthase: Ga0080574_TMP3111.
2. 1-Deoxy-D-xylulose 5-phosphate <=> 2-C-Methyl-D-erythritol 4-phosphate. 2-C-Methyl-D-erythritol 4-phosphate + NADP+ <=> 1-Deoxy-D-xylulose 5-phosphate + NADPH + H+ (R05688, EC 1.1.1.267). Catalysed by 1-deoxy-D-xylulose-5-phosphate reductoisomerase: Ga0080574_TMP4307.
3. 2-C-Methyl-D-erythritol 4-phosphate <=> 4-(Cytidine 5'-diphospho)-2-C-methyl-D-erythritol. 2-C-Methyl-D-erythritol 4-phosphate + CTP <=> 4-(Cytidine 5'-diphospho)-2-C-methyl-D-erythritol + Diphosphate (R05633, EC 2.7.7.60). Catalysed by 2-C-methyl-D-erythritol 4-phosphate cytidylyltransferase / 2-C-methyl-D-erythritol 2,4-cyclodiphosphate synthase: Ga0080574_TMP4034.
4. 4-(Cytidine 5'-diphospho)-2-C-methyl-D-erythritol <=> 2-Phospho-4-(cytidine 5'-diphospho)-2-C-methyl-D-erythritol. 4-(Cytidine 5'-diphospho)-2-C-methyl-D-erythritol + ATP <=> 2-Phospho-4-(cytidine 5'-diphospho)-2-C-methyl-D-erythritol + ADP (R05634, EC 2.7.1.148). Catalysed by 4-diphosphocytidyl-2-C-methyl-D-erythritol kinase: Ga0080574_TMP2738.
5. 2-Phospho-4-(cytidine 5'-diphospho)-2-C-methyl-D-erythritol <=> 2-C-Methyl-D-erythritol 2,4-cyclodiphosphate. 2-Phospho-4-(cytidine 5'-diphospho)-2-C-methyl-D-erythritol <=> 2-C-Methyl-D-erythritol 2,4-cyclodiphosphate + CMP (R05637, EC 4.6.1.12). Catalysed by 2-C-methyl-D-erythritol 4-phosphate cytidylyltransferase / 2-C-methyl-D-erythritol 2,4-cyclodiphosphate synthase: Ga0080574_TMP4034.
6. 2-C-Methyl-D-erythritol 2,4-cyclodiphosphate <=> 1-Hydroxy-2-methyl-2-butenyl 4-diphosphate. 2-C-Methyl-D-erythritol 2,4-cyclodiphosphate + 2 Reduced ferredoxin <=> 1-Hydroxy-2-methyl-2-butenyl 4-diphosphate + H2O + 2 Oxidized ferredoxin (R08689, EC 1.17.7.1). Catalysed by (E)-4-hydroxy-3-methylbut-2-enyl-diphosphate synthase: Ga0080574_TMP4617. Alternatively: 1-Hydroxy-2-methyl-2-butenyl 4-diphosphate + H2O + Oxidized flavodoxin <=> 2-C-Methyl-D-erythritol 2,4-cyclodiphosphate + Reduced flavodoxin (R10859, EC 1.17.7.3). Catalysed by (E)-4-hydroxy-3-methylbut-2-enyl-diphosphate synthase: Ga0080574_TMP4617.
7. 1-Hydroxy-2-methyl-2-butenyl 4-diphosphate <=> Isopentenyl diphosphate. 1-Hydroxy-2-methyl-2-butenyl 4-diphosphate + 2 Reduced ferredoxin + 2 H+ <=> Isopentenyl diphosphate + 2 Oxidized ferredoxin + H2O (R05884, EC 1.17.7.4). Catalysed by 4-hydroxy-3-methylbut-2-en-1-yl diphosphate reductase: Ga0080574_TMP2834.
8. Isopentenyl diphosphate <=> Dimethylallyl diphosphate (R01123, EC 5.3.3.2). Catalysed by isopentenyl-diphosphate Delta-isomerase: Ga0080574_TMP2304.

## Reaction sequence 3
1. Phosphoenolpyruvate + D-Erythrose 4-phosphate <=> 2-Dehydro-3-deoxy-D-arabino-heptonate 7-phosphate. Phosphoenolpyruvate + D-Erythrose 4-phosphate + H2O <=> 2-Dehydro-3-deoxy-D-arabino-heptonate 7-phosphate + Orthophosphate (R01826, EC 2.5.1.54). Catalysed by 3-deoxy-7-phosphoheptulonate synthase: Ga0080574_TMP4345.
2. 2-Dehydro-3-deoxy-D-arabino-heptonate 7-phosphate <=> 3-Dehydroquinate. 2-Dehydro-3-deoxy-D-arabino-heptonate 7-phosphate <=> 3-Dehydroquinate + Orthophosphate (R03083, EC 4.2.3.4). Catalysed by 3-dehydroquinate synthase: Ga0080574_TMP4178.
3. 3-Dehydroquinate <=> 3-Dehydroshikimate. 3-Dehydroquinate <=> 3-Dehydroshikimate + H2O (R03084, EC 4.2.1.10). Catalysed by 3-dehydroquinate dehydratase II: Ga0080574_TMP4370.
4. 3-Dehydroshikimate <=> Shikimate. Shikimate + NADP+ <=> 3-Dehydroshikimate + NADPH + H+ (R02413, EC 1.1.1.25). Catalysed by shikimate dehydrogenase: Ga0080574_TMP2296.
5. Shikimate <=> Shikimate 3-phosphate. ATP + Shikimate <=> ADP + Shikimate 3-phosphate (R02412, EC 2.7.1.71). Catalysed by shikimate kinase: Ga0080574_TMP4177.
6. Shikimate 3-phosphate <=> 5-O-(1-Carboxyvinyl)-3-phosphoshikimate. Phosphoenolpyruvate + Shikimate 3-phosphate <=> Orthophosphate + 5-O-(1-Carboxyvinyl)-3-phosphoshikimate (R03460, EC 2.5.1.19). Catalysed by 3-phosphoshikimate 1-carboxyvinyltransferase: Ga0080574_TMP4779.
7. 5-O-(1-Carboxyvinyl)-3-phosphoshikimate <=> Chorismate. 5-O-(1-Carboxyvinyl)-3-phosphoshikimate <=> Chorismate + Orthophosphate (R01714, EC 4.2.3.5). Catalysed by chorismate synthase: Ga0080574_TMP1585.

## Reaction sequence 4
1. Chorismate <=> Anthranilate. Chorismate + Ammonia <=> Anthranilate + Pyruvate + H2O (R00985, EC 4.1.3.27). Catalysed by anthranilate synthase component I: Ga0080574_TMP4320; anthranilate synthase component II: Ga0080574_TMP4283. Alternatively: Chorismate + L-Glutamine <=> Anthranilate + Pyruvate + L-Glutamate (R00986, EC 4.1.3.27). Catalysed by anthranilate synthase component I: Ga0080574_TMP4320; anthranilate synthase component II: Ga0080574_TMP4283.
2. Anthranilate <=> N-(5-Phospho-D-ribosyl)anthranilate. N-(5-Phospho-D-ribosyl)anthranilate + Diphosphate <=> Anthranilate + 5-Phospho-alpha-D-ribose 1-diphosphate (R01073, EC 2.4.2.18). Catalysed by anthranilate phosphoribosyltransferase: Ga0080574_TMP4282.
3. N-(5-Phospho-D-ribosyl)anthranilate <=> 1-(2-Carboxyphenylamino)-1-deoxy-D-ribulose 5-phosphate (R03509, EC 5.3.1.24). Catalysed by phosphoribosylanthranilate isomerase: Ga0080574_TMP4774.
4. 1-(2-Carboxyphenylamino)-1-deoxy-D-ribulose 5-phosphate <=> Indoleglycerol phosphate. 1-(2-Carboxyphenylamino)-1-deoxy-D-ribulose 5-phosphate <=> Indoleglycerol phosphate + CO2 + H2O (R03508, EC 4.1.1.48). Catalysed by indole-3-glycerol phosphate synthase: Ga0080574_TMP4280.
5. Indoleglycerol phosphate <=> L-Tryptophan. L-Serine + Indoleglycerol phosphate <=> L-Tryptophan + D-Glyceraldehyde 3-phosphate + H2O (R02722, EC 4.2.1.20). Catalysed by tryptophan synthase alpha chain: Ga0080574_TMP3753; tryptophan synthase beta chain: Ga0080574_TMP1046.

## Reaction sequence 5
1. 3-Methyl-2-oxobutanoic acid + Acetyl-CoA <=> alpha-Isopropylmalate. alpha-Isopropylmalate + CoA <=> Acetyl-CoA + 3-Methyl-2-oxobutanoic acid + H2O (R01213, EC 2.3.3.13). Catalysed by 2-isopropylmalate synthase: Ga0080574_TMP2185, Ga0080574_TMP4271.
2. alpha-Isopropylmalate <=> (2R,3S)-3-Isopropylmalate. alpha-Isopropylmalate <=> 2-Isopropylmaleate + H2O (R03968, EC 4.2.1.33). Catalysed by 3-isopropylmalate/(R)-2-methylmalate dehydratase large subunit: Ga0080574_TMP2864; 3-isopropylmalate/(R)-2-methylmalate dehydratase small subunit: Ga0080574_TMP2865. Then: (2R,3S)-3-Isopropylmalate <=> 2-Isopropylmaleate + H2O (R04001, EC 4.2.1.33). Catalysed by 3-isopropylmalate/(R)-2-methylmalate dehydratase large subunit: Ga0080574_TMP2864; 3-isopropylmalate/(R)-2-methylmalate dehydratase small subunit: Ga0080574_TMP2865.
3. (2R,3S)-3-Isopropylmalate => 4-Methyl-2-oxopentanoate. (2R,3S)-3-Isopropylmalate + NAD+ <=> (2S)-2-Isopropyl-3-oxosuccinate + NADH + H+ (R04426, EC 1.1.1.85). Catalysed by 3-isopropylmalate dehydrogenase: Ga0080574_TMP2870. Then: 4-Methyl-2-oxopentanoate + CO2 <=> (2S)-2-Isopropyl-3-oxosuccinate (R01652). Non-enzymatic.

## Reaction sequence 6
1. D-Glucose 1-phosphate <=> dTDP-glucose. dTTP + D-Glucose 1-phosphate <=> Diphosphate + dTDP-glucose (R02328, EC 2.7.7.24). Catalysed by glucose-1-phosphate thymidylyltransferase: Ga0080574_TMP4899.
2. dTDP-glucose <=> dTDP-4-oxo-6-deoxy-D-glucose. dTDP-glucose <=> dTDP-4-oxo-6-deoxy-D-glucose + H2O (R06513, EC 4.2.1.46). Catalysed by dTDP-glucose 4,6-dehydratase: Ga0080574_TMP4897.
3. dTDP-4-oxo-6-deoxy-D-glucose <=> dTDP-4-dehydro-beta-L-rhamnose (R06514, EC 5.1.3.13). Catalysed by dTDP-4-dehydrorhamnose 3,5-epimerase: Ga0080574_TMP4896.
4. dTDP-4-dehydro-beta-L-rhamnose <=> dTDP-L-rhamnose. dTDP-L-rhamnose + NADP+ <=> dTDP-4-dehydro-beta-L-rhamnose + NADPH + H+ (R02777, EC 1.1.1.133). Catalysed by dTDP-4-dehydrorhamnose reductase: Ga0080574_TMP4898.

## Reaction sequence 7
1. L-Serine <=> O-Acetyl-L-serine. L-Serine + Acetyl-CoA <=> O-Acetyl-L-serine + CoA (R00586, EC 2.3.1.30). Catalysed by serine O-acetyltransferase: Ga0080574_TMP4729.
2. O-Acetyl-L-serine + Hydrogen sulfide <=> L-Cysteine. O-Acetyl-L-serine + Hydrogen sulfide <=> L-Cysteine + Acetate (R00897, EC 2.5.1.47). Catalysed by cysteine synthase: Ga0080574_TMP4132.

## Reaction sequence 8 (genes listed for only part of it)
1. Dimethylallyl diphosphate + Isopentenyl diphosphate <=> Geranyl diphosphate. Dimethylallyl diphosphate + Isopentenyl diphosphate <=> Diphosphate + Geranyl diphosphate (R01658, EC 2.5.1.1). Catalysed by farnesyl diphosphate synthase: Ga0080574_TMP3112.
2. Geranyl diphosphate + Isopentenyl diphosphate <=> trans,trans-Farnesyl diphosphate. Geranyl diphosphate + Isopentenyl diphosphate <=> Diphosphate + trans,trans-Farnesyl diphosphate (R02003, EC 2.5.1.10). Catalysed by farnesyl diphosphate synthase: Ga0080574_TMP3112.
3. trans,trans-Farnesyl diphosphate + Isopentenyl diphosphate <=> Geranylgeranyl diphosphate. Reaction R02061. No gene is listed for this step.

## Reaction sequence 9 (genes listed for only part of it)
1. 5-Phospho-alpha-D-ribose 1-diphosphate <=> 1-(5-Phospho-D-ribosyl)-ATP. 1-(5-Phospho-D-ribosyl)-ATP + Diphosphate <=> ATP + 5-Phospho-alpha-D-ribose 1-diphosphate (R01071, EC 2.4.2.17). Catalysed by ATP phosphoribosyltransferase: Ga0080574_TMP3233; ATP phosphoribosyltransferase regulatory subunit: Ga0080574_TMP3234.
2. 1-(5-Phospho-D-ribosyl)-ATP <=> Phosphoribosyl-AMP. 1-(5-Phospho-D-ribosyl)-ATP + H2O <=> Phosphoribosyl-AMP + Diphosphate (R04035, EC 3.6.1.31). Catalysed by phosphoribosyl-ATP pyrophosphohydrolase: Ga0080574_TMP1306.
3. Phosphoribosyl-AMP <=> 5-(5-Phospho-D-ribosylaminoformimino)-1-(5-phosphoribosyl)-imidazole-4-carboxamide. Phosphoribosyl-AMP + H2O <=> 5-(5-Phospho-D-ribosylaminoformimino)-1-(5-phosphoribosyl)-imidazole-4-carboxamide (R04037, EC 3.5.4.19). Catalysed by phosphoribosyl-AMP cyclohydrolase: Ga0080574_TMP4022.
4. 5-(5-Phospho-D-ribosylaminoformimino)-1-(5-phosphoribosyl)-imidazole-4-carboxamide <=> N-(5'-Phospho-D-1'-ribulosylformimino)-5-amino-1-(5''-phospho-D-ribosyl)-4-imidazolecarboxamide (R04640, EC 5.3.1.16). Catalysed by phosphoribosylformimino-5-aminoimidazole carboxamide ribotide isomerase: Ga0080574_TMP1334.
5. N-(5'-Phospho-D-1'-ribulosylformimino)-5-amino-1-(5''-phospho-D-ribosyl)-4-imidazolecarboxamide <=> D-erythro-1-(Imidazol-4-yl)glycerol 3-phosphate. N-(5'-Phospho-D-1'-ribulosylformimino)-5-amino-1-(5''-phospho-D-ribosyl)-4-imidazolecarboxamide + L-Glutamine <=> D-erythro-1-(Imidazol-4-yl)glycerol 3-phosphate + 1-(5'-Phosphoribosyl)-5-amino-4-imidazolecarboxamide + L-Glutamate (R04558, EC 4.3.2.10). Catalysed by imidazole glycerol-phosphate synthase subunit HisF: Ga0080574_TMP1305; imidazole glycerol-phosphate synthase subunit HisH: Ga0080574_TMP1333.
6. D-erythro-1-(Imidazol-4-yl)glycerol 3-phosphate <=> 3-(Imidazol-4-yl)-2-oxopropyl phosphate. D-erythro-1-(Imidazol-4-yl)glycerol 3-phosphate <=> 3-(Imidazol-4-yl)-2-oxopropyl phosphate + H2O (R03457, EC 4.2.1.19). Catalysed by imidazoleglycerol-phosphate dehydratase: Ga0080574_TMP3432.
7. 3-(Imidazol-4-yl)-2-oxopropyl phosphate <=> L-Histidinol phosphate. L-Histidinol phosphate + 2-Oxoglutarate <=> 3-(Imidazol-4-yl)-2-oxopropyl phosphate + L-Glutamate (R03243, EC 2.6.1.9). Catalysed by histidinol-phosphate aminotransferase: Ga0080574_TMP2387, Ga0080574_TMP3516.
8. L-Histidinol phosphate <=> L-Histidinol. Reaction R03013. No gene is listed for this step.
9. L-Histidinol <=> L-Histidinal. L-Histidinol + NAD+ <=> L-Histidinal + NADH + H+ (R03012, EC 1.1.1.23). Catalysed by histidinol dehydrogenase: Ga0080574_TMP1063.
10. L-Histidinal <=> L-Histidine. L-Histidinal + H2O + NAD+ <=> L-Histidine + NADH + H+ (R01163, EC 1.1.1.23). Catalysed by histidinol dehydrogenase: Ga0080574_TMP1063.

## Reaction sequence 10 (genes listed for only part of it)
1. L-Glutamate <=> L-Glutamyl-tRNA(Glu). tRNA(Glu) + L-Glutamate + ATP <=> L-Glutamyl-tRNA(Glu) + Diphosphate + AMP (R05578, EC 6.1.1.17). Catalysed by glutamyl-tRNA synthetase: Ga0080574_TMP2230, Ga0080574_TMP4275.
2. L-Glutamyl-tRNA(Glu) <=> (S)-4-Amino-5-oxopentanoate. Reaction R04109. No gene is listed for this step.
3. (S)-4-Amino-5-oxopentanoate <=> 5-Aminolevulinate. Reaction R02272. No gene is listed for this step.
4. 5-Aminolevulinate <=> Porphobilinogen. 2 5-Aminolevulinate <=> Porphobilinogen + 2 H2O (R00036, EC 4.2.1.24). Catalysed by porphobilinogen synthase: Ga0080574_TMP4392.
5. Porphobilinogen <=> Hydroxymethylbilane. 4 Porphobilinogen + H2O <=> Hydroxymethylbilane + 4 Ammonia (R00084, EC 2.5.1.61). Catalysed by hydroxymethylbilane synthase: Ga0080574_TMP1819.
6. Hydroxymethylbilane <=> Uroporphyrinogen III. Hydroxymethylbilane <=> Uroporphyrinogen III + H2O (R03165, EC 4.2.1.75). Catalysed by uroporphyrinogen-III synthase: Ga0080574_TMP2199.
7. Uroporphyrinogen III <=> Coproporphyrinogen III. Uroporphyrinogen III <=> Coproporphyrinogen III + 4 CO2 (R03197, EC 4.1.1.37). Catalysed by uroporphyrinogen decarboxylase: Ga0080574_TMP1818.
8. Coproporphyrinogen III <=> Protoporphyrinogen IX. Coproporphyrinogen III + Oxygen <=> Protoporphyrinogen IX + 2 CO2 + 2 H2O (R03220, EC 1.3.3.3). Catalysed by coproporphyrinogen III oxidase: Ga0080574_TMP1632. Alternatively: Coproporphyrinogen III + 2 S-Adenosyl-L-methionine <=> Protoporphyrinogen IX + 2 CO2 + 2 L-Methionine + 2 5'-Deoxyadenosine (R06895, EC 1.3.98.3). Catalysed by oxygen-independent coproporphyrinogen III oxidase: Ga0080574_TMP3203.
9. Protoporphyrinogen IX => Protoporphyrin. Protoporphyrinogen IX + 3 Quinone <=> Protoporphyrin + 3 Hydroquinone (R09489, EC 1.3.5.3). Catalysed by menaquinone-dependent protoporphyrinogen oxidase: Ga0080574_TMP3602. Alternatively: Protoporphyrinogen IX + 3 Acceptor <=> Protoporphyrin + 3 Reduced acceptor (R12605, EC 1.3.99.-). Catalysed by protoporphyrinogen IX oxidase: Ga0080574_TMP2136.
10. Protoporphyrin <=> Heme. Protoporphyrin + Fe2+ <=> Heme + 2 H+ (R00310, EC 4.98.1.1). Catalysed by protoporphyrin/coproporphyrin ferrochelatase: Ga0080574_TMP2256.

## Reaction sequence 11 (genes listed for only part of it)
1. D-Ribulose 1,5-bisphosphate <=> 2-Phosphoglycolate + 3-Phospho-D-glycerate. D-Ribulose 1,5-bisphosphate + Oxygen <=> 3-Phospho-D-glycerate + 2-Phosphoglycolate (R03140, EC 4.1.1.39). Catalysed by ribulose-bisphosphate carboxylase large chain: Ga0080574_TMP3477; ribulose-bisphosphate carboxylase small chain: Ga0080574_TMP3476.
2. 2-Phosphoglycolate <=> Glycolate. 2-Phosphoglycolate + H2O <=> Glycolate + Orthophosphate (R01334, EC 3.1.3.18). Catalysed by phosphoglycolate phosphatase: Ga0080574_TMP1517, Ga0080574_TMP3472, Ga0080574_TMP3848, Ga0080574_TMP3927, Ga0080574_TMP423.
3. Glycolate + Oxygen <=> Glyoxylate + Hydrogen peroxide (R00475, EC 1.1.3.15). Catalysed by glycolate dehydrogenase FAD-linked subunit: Ga0080574_TMP2137; glycolate dehydrogenase FAD-binding subunit: Ga0080574_TMP2138; glycolate dehydrogenase iron-sulfur subunit: Ga0080574_TMP2140.
4. Hydrogen peroxide <=> Oxygen. Reaction R00009. No gene is listed for this step.
5. From the product of step 3: Glyoxylate + L-Glutamate <=> 2-Oxoglutarate + Glycine. Glycine + 2-Oxoglutarate <=> Glyoxylate + L-Glutamate (R00372, EC 2.6.1.44). Catalysed by alanine-glyoxylate transaminase / serine-glyoxylate transaminase / serine-pyruvate transaminase: Ga0080574_TMP3514.
Alternative to step 5: Glyoxylate => Glycine. L-Alanine + Glyoxylate <=> Pyruvate + Glycine (R00369, EC 2.6.1.44). Catalysed by alanine-glyoxylate transaminase / serine-glyoxylate transaminase / serine-pyruvate transaminase: Ga0080574_TMP3514.
6. Glycine <=> L-Serine. 5,10-Methylenetetrahydrofolate + Glycine + H2O <=> Tetrahydrofolate + L-Serine (R00945, EC 2.1.2.1). Catalysed by glycine hydroxymethyltransferase: Ga0080574_TMP1249, Ga0080574_TMP400, Ga0080574_TMP421.
7. L-Serine + Glyoxylate <=> Hydroxypyruvate + Glycine (R00588, EC 2.6.1.45). Catalysed by alanine-glyoxylate transaminase / serine-glyoxylate transaminase / serine-pyruvate transaminase: Ga0080574_TMP3514.
8. Hydroxypyruvate <=> D-Glycerate. D-Glycerate + NAD+ <=> Hydroxypyruvate + NADH + H+ (R01388, EC 1.1.1.26, 1.1.1.81). Catalysed by glyoxylate reductase: Ga0080574_TMP2188; glyoxylate/hydroxypyruvate reductase: Ga0080574_TMP1132, Ga0080574_TMP3186, Ga0080574_TMP3608. Alternatively: D-Glycerate + NADP+ <=> Hydroxypyruvate + NADPH + H+ (R01392, EC 1.1.1.79, 1.1.1.81). Catalysed by glyoxylate/hydroxypyruvate reductase: Ga0080574_TMP1132, Ga0080574_TMP3186, Ga0080574_TMP3608.
9. D-Glycerate <=> 3-Phospho-D-glycerate. Reaction R01514. No gene is listed for this step.
10. From the product of step 7: Glycine <=> Ammonia. Glycine + Tetrahydrofolate + NAD+ <=> 5,10-Methylenetetrahydrofolate + Ammonia + CO2 + NADH + H+ (R01221, EC 1.4.1.27). Catalysed by glycine cleavage system P protein (glycine dehydrogenase): Ga0080574_TMP2224; dihydrolipoyl dehydrogenase: Ga0080574_TMP1013, Ga0080574_TMP2413, Ga0080574_TMP3129, Ga0080574_TMP826; glycine cleavage system T protein (aminomethyltransferase): Ga0080574_TMP1124, Ga0080574_TMP2226, Ga0080574_TMP430; glycine cleavage system H protein: Ga0080574_TMP2225.

## Reaction sequence 12 (genes listed for only part of it)
1. GTP <=> 2,5-Diamino-6-(5-phospho-D-ribosylamino)pyrimidin-4(3H)-one. GTP + 4 H2O <=> Formate + 2,5-Diamino-6-(5-phospho-D-ribosylamino)pyrimidin-4(3H)-one + 2 Orthophosphate (R00425, EC 3.5.4.25). Catalysed by GTP cyclohydrolase II: Ga0080574_TMP3090; 3,4-dihydroxy 2-butanone 4-phosphate synthase / GTP cyclohydrolase II: Ga0080574_TMP969.
2. 2,5-Diamino-6-(5-phospho-D-ribosylamino)pyrimidin-4(3H)-one <=> 5-Amino-6-(5'-phosphoribosylamino)uracil. 2,5-Diamino-6-(5-phospho-D-ribosylamino)pyrimidin-4(3H)-one + H2O <=> 5-Amino-6-(5'-phosphoribosylamino)uracil + Ammonia (R03459, EC 3.5.4.26). Catalysed by diaminohydroxyphosphoribosylaminopyrimidine deaminase / 5-amino-6-(5-phosphoribosylamino)uracil reductase: Ga0080574_TMP3227.
3. 5-Amino-6-(5'-phosphoribosylamino)uracil <=> 5-Amino-6-(5'-phospho-D-ribitylamino)uracil. 5-Amino-6-(5'-phospho-D-ribitylamino)uracil + NADP+ <=> 5-Amino-6-(5'-phosphoribosylamino)uracil + NADPH + H+ (R03458, EC 1.1.1.193). Catalysed by diaminohydroxyphosphoribosylaminopyrimidine deaminase / 5-amino-6-(5-phosphoribosylamino)uracil reductase: Ga0080574_TMP3227.
4. 5-Amino-6-(5'-phospho-D-ribitylamino)uracil <=> 5-Amino-6-(1-D-ribitylamino)uracil. Reaction R07280. No gene is listed for this step.
5. New starting compound: D-Ribulose 5-phosphate <=> L-3,4-Dihydroxybutan-2-one 4-phosphate. D-Ribulose 5-phosphate <=> L-3,4-Dihydroxybutan-2-one 4-phosphate + Formate (R07281, EC 4.1.99.12). Catalysed by 3,4-dihydroxy 2-butanone 4-phosphate synthase / GTP cyclohydrolase II: Ga0080574_TMP969.
6. 5-Amino-6-(1-D-ribitylamino)uracil + L-3,4-Dihydroxybutan-2-one 4-phosphate <=> 6,7-Dimethyl-8-(D-ribityl)lumazine. 5-Amino-6-(1-D-ribitylamino)uracil + L-3,4-Dihydroxybutan-2-one 4-phosphate <=> 6,7-Dimethyl-8-(D-ribityl)lumazine + 2 H2O + Orthophosphate (R04457, EC 2.5.1.78). Catalysed by 6,7-dimethyl-8-ribityllumazine synthase: Ga0080574_TMP970.
7. 6,7-Dimethyl-8-(D-ribityl)lumazine <=> Riboflavin. 2 6,7-Dimethyl-8-(D-ribityl)lumazine <=> Riboflavin + 5-Amino-6-(1-D-ribitylamino)uracil (R00066, EC 2.5.1.9). Catalysed by riboflavin synthase: Ga0080574_TMP1417.
8. Riboflavin <=> FMN. ATP + Riboflavin <=> ADP + FMN (R00549, EC 2.7.1.26). Catalysed by riboflavin kinase / FMN adenylyltransferase: Ga0080574_TMP1717.
9. FMN <=> FAD. ATP + FMN <=> Diphosphate + FAD (R00161, EC 2.7.7.2). Catalysed by riboflavin kinase / FMN adenylyltransferase: Ga0080574_TMP1717.

## Reaction sequence 13 (genes listed for only part of it)
1. L-Aspartate <=> 4-Phospho-L-aspartate. ATP + L-Aspartate <=> ADP + 4-Phospho-L-aspartate (R00480, EC 2.7.2.4). Catalysed by aspartate kinase: Ga0080574_TMP1202, Ga0080574_TMP4670.
2. 4-Phospho-L-aspartate <=> L-Aspartate 4-semialdehyde. L-Aspartate 4-semialdehyde + Orthophosphate + NADP+ <=> 4-Phospho-L-aspartate + NADPH + H+ (R02291, EC 1.2.1.11). Catalysed by aspartate-semialdehyde dehydrogenase: Ga0080574_TMP2066.
3. L-Aspartate 4-semialdehyde <=> (2S,4S)-4-Hydroxy-2,3,4,5-tetrahydrodipicolinate. L-Aspartate 4-semialdehyde + Pyruvate <=> (2S,4S)-4-Hydroxy-2,3,4,5-tetrahydrodipicolinate + H2O (R10147, EC 4.3.3.7). Catalysed by 4-hydroxy-tetrahydrodipicolinate synthase: Ga0080574_TMP327, Ga0080574_TMP3594.
4. (2S,4S)-4-Hydroxy-2,3,4,5-tetrahydrodipicolinate <=> 2,3,4,5-Tetrahydrodipicolinate. 2,3,4,5-Tetrahydrodipicolinate + NAD+ + H2O <=> (2S,4S)-4-Hydroxy-2,3,4,5-tetrahydrodipicolinate + NADH + H+ (R04198, EC 1.17.1.8). Catalysed by 4-hydroxy-tetrahydrodipicolinate reductase: Ga0080574_TMP4763. Alternatively: 2,3,4,5-Tetrahydrodipicolinate + NADP+ + H2O <=> (2S,4S)-4-Hydroxy-2,3,4,5-tetrahydrodipicolinate + NADPH + H+ (R04199, EC 1.17.1.8). Catalysed by 4-hydroxy-tetrahydrodipicolinate reductase: Ga0080574_TMP4763.
5. 2,3,4,5-Tetrahydrodipicolinate <=> LL-2,6-Diaminoheptanedioate. Reaction R07613. No gene is listed for this step.
6. LL-2,6-Diaminoheptanedioate <=> meso-2,6-Diaminoheptanedioate (R02735, EC 5.1.1.7). Catalysed by diaminopimelate epimerase: Ga0080574_TMP2986.
7. meso-2,6-Diaminoheptanedioate <=> L-Lysine. meso-2,6-Diaminoheptanedioate <=> L-Lysine + CO2 (R00451, EC 4.1.1.20). Catalysed by diaminopimelate decarboxylase: Ga0080574_TMP2395.

## Reaction sequence 14 (genes listed for only part of it)
1. Chorismate <=> 4-Hydroxybenzoate. Reaction R01302. No gene is listed for this step.
2. 4-Hydroxybenzoate + all-trans-Polyprenyl diphosphate <=> 4-Hydroxy-3-polyprenylbenzoate. all-trans-Polyprenyl diphosphate + 4-Hydroxybenzoate <=> 4-Hydroxy-3-polyprenylbenzoate + Diphosphate (R05000, EC 2.5.1.39). Catalysed by 4-hydroxybenzoate polyprenyltransferase: Ga0080574_TMP1233.
3. 4-Hydroxy-3-polyprenylbenzoate <=> 2-Polyprenylphenol. 2-Polyprenylphenol + CO2 <=> 4-Hydroxy-3-polyprenylbenzoate (R04985, EC 4.1.1.98). Catalysed by flavin prenyltransferase: Ga0080574_TMP3685.
4. 2-Polyprenylphenol <=> 2-Polyprenyl-6-hydroxyphenol. Reaction R08768. No gene is listed for this step.
5. 2-Polyprenyl-6-hydroxyphenol <=> 2-Polyprenyl-6-methoxyphenol. 2-Polyprenyl-6-hydroxyphenol + S-Adenosyl-L-methionine <=> 2-Polyprenyl-6-methoxyphenol + S-Adenosyl-L-homocysteine (R08769, EC 2.1.1.222). Catalysed by 2-polyprenyl-6-hydroxyphenyl methylase / 3-demethylubiquinone-9 3-methyltransferase: Ga0080574_TMP2247.
6. 2-Polyprenyl-6-methoxyphenol <=> 2-Methoxy-6-all-trans-polyprenyl-1,4-benzoquinol. 2-Polyprenyl-6-methoxyphenol + Oxygen <=> 2-Methoxy-6-all-trans-polyprenyl-1,4-benzoquinol + H2O (R12658, EC 1.14.13.-). Catalysed by 2-octaprenyl-6-methoxyphenol hydroxylase: Ga0080574_TMP1278, Ga0080574_TMP1729.

Name of this pathway: Biosynthesis of secondary metabolites - Salipiger abyssi
KEGG pathway paby01110
Class: Pathway map
